One subsystem of Path2Models BMID000000141924, a genome-scale metabolic model of Salmonella paratyphi C (strain RKS4594): 5 reactions and 5 genes.
The model assigns no subsystems; reactions are grouped by the KEGG pathway of their KEGG reaction, so a group may be only a fragment of its pathway. Arrows are two-way because the pipeline did not curate directions.

1. (S)-3-Hydroxybutanoyl-CoA hydro-lyase, EC 4.2.1.-, 4.2.1.116, 4.2.1.17, 4.2.1.55
   H2O + crotonoyl-CoA(4-) ⇌ (S)-3-hydroxybutanoyl-CoA(4-)  (intracellular)
   Genes: SPC_1317 or SPC_4090

2. 4-Nitrophenyl phosphate phosphohydrolase, EC 3.1.3.1, 3.1.3.2, 3.1.3.41
   H2O + 4-nitrophenyl phosphate ⇌ H(+) + 4-nitrophenolate + phosphate  (intracellular)
   Genes: SPC_4310

3. Benzoyl phosphate phosphohydrolase, EC 3.6.1.7
   H2O + Benzoyl phosphate ⇌ 2 H(+) + benzoate + phosphate  (intracellular)
   Genes: SPC_2666

4. benzoate:CoA ligase (AMP-forming), EC 6.2.1.25
   diphosphate(3-) + AMP + benzoyl-CoA ⇌ CoA + benzoate + ATP  (intracellular)

5. R05420, EC 3.1.1.-, 3.1.1.92
   H2O + 4-sulfomuconolactone ⇌ H(+) + maleylacetate + HSO(3)(-)  (intracellular)
   Genes: SPC_0505

Subsystem: Aminobenzoate degradation